tunicamycin biosynthesis in an organism or community that the file does not name
Subsystem of GCF_000203855.3_ASM20385v3_genomic (zimmmermann-kogadeeva-group/GEMsembler), a genome-scale metabolic model of an organism or community that the file does not name. It holds 15 reactions and 1 gene.

1. Adenosine 5'-monophosphate phosphohydrolase (rxn00132_c0), EC 3.1.3.5
   H2O + AMP -> Phosphate + Adenosine  (cytosol)
   Genes: NC_004567.2_2024977_2024222

2. Cytidine-5'-monophosphate phosphohydrolase (rxn00363_c0), EC 3.1.3.5
   H2O + CMP -> Phosphate + Cytidine  (cytosol)
   Genes: NC_004567.2_2024977_2024222

3. Uridine 5'-monophosphate phosphohydrolase (rxn00708_c0), EC 3.1.3.5
   H2O + UMP -> Phosphate + Uridine  (cytosol)
   Genes: NC_004567.2_2024977_2024222

4. Inosine 5'-monophosphate phosphohydrolase (rxn00831_c0), EC 3.1.3.5
   H2O + IMP -> Phosphate + Inosine  (cytosol)
   Genes: NC_004567.2_2024977_2024222

5. Guanosine 5'-monophosphate phosphohydrolase (rxn00913_c0), EC 3.1.3.5
   H2O + GMP -> Phosphate + Guanosine  (cytosol)
   Genes: NC_004567.2_2024977_2024222

6. Thymidylate 5'-phosphohydrolase (rxn01145_c0), EC 3.1.3.5
   H2O + dTMP -> Phosphate + Thymidine  (cytosol)
   Genes: NC_004567.2_2024977_2024222

7. 2'-Deoxycytidine 5'-monophosphate phosphohydrolase (rxn01218_c0), EC 3.1.3.5
   H2O + dCMP -> Phosphate + Deoxycytidine  (cytosol)
   Genes: NC_004567.2_2024977_2024222

8. 2'-Deoxyguanosine 5'-monophosphate phosphohydrolase (rxn01445_c0), EC 3.1.3.5
   H2O + dGMP -> Phosphate + Deoxyguanosine  (cytosol)
   Genes: NC_004567.2_2024977_2024222

9. 2'-Deoxyadenosine 5'-monophosphate phosphohydrolase (rxn01507_c0), EC 3.1.3.5
   H2O + dAMP -> Phosphate + Deoxyadenosine  (cytosol)
   Genes: NC_004567.2_2024977_2024222

10. 2'-Deoxyuridine 5'-monophosphate phosphohydrolase (rxn01521_c0), EC 3.1.3.5
   H2O + dUMP -> Phosphate + Deoxyuridine  (cytosol)
   Genes: NC_004567.2_2024977_2024222

11. Nicotinamide ribonucleotide phosphohydrolase (rxn01670_c0), EC 3.1.3.5
   H2O + Nicotinamide ribonucleotide -> Phosphate + N-Ribosylnicotinamide  (cytosol)
   Genes: NC_004567.2_2024977_2024222

12. Xanthosine 5'-phosphate phosphohydrolase (rxn01961_c0), EC 3.1.3.5
   H2O + XMP -> Phosphate + Xanthosine  (cytosol)
   Genes: NC_004567.2_2024977_2024222

13. Nicotinate D-ribonucleotide phosphohydrolase (rxn02400_c0), EC 3.1.3.5
   H2O + Nicotinate ribonucleotide -> Phosphate + Nicotinate D-ribonucleoside  (cytosol)
   Genes: NC_004567.2_2024977_2024222

14. 5'-ribonucleotide phosphohydrolase (rxn05050_c0), EC 3.1.3.5
   H2O + 5'-Ribonucleotide -> Phosphate + H+ + Ribonucleoside  (cytosol)
   Genes: NC_004567.2_2024977_2024222

15. 5'-nucleotidase (dIMP) (rxn09010_c0), EC 3.1.3.5
   H2O + dIMP -> Phosphate + Deoxyinosine  (cytosol)
   Genes: NC_004567.2_2024977_2024222